1244529.3 (emmamglass/Bacterial_Pathogens_GENRE_Database): Pyruvate metabolism
Organism: Campylobacter fetus subsp. testudinum Sp3
8 reactions and 10 genes.
The model file names no subsystems; reactions are grouped by the subsystem or pathway that their identifiers have in BiGG, VMH, KEGG or MetaCyc, so a group may be only a fragment of its pathway.
The model names genes by KEGG entries, such as camp:CFT03427_0631. These are probably homologs, not this organism's own genes.

- FAD + L-Malate ⇌ Oxaloacetate + FADH2 in the cytosol. (S)-Malate:(acceptor) oxidoreductase (EC 1.1.5.4), encoded by camp:CFT03427_0631.
- Acetylphosphate + H2O → Acetate + Phosphate + H+ in the cytosol. Acylphosphatase (EC 3.6.1.7), encoded by vao:FA707_03360.
- (R)-S-Lactoylglutathione + H2O ⇌ D-Lactate + GSH + H+ in the cytosol. Glyoxalase Ii (EC 3.1.2.6), encoded by mcak:MCCS_05850 or camp:CFT03427_1056 or haxi:HAALTHF_35130n or gmr:GmarT_49660.
- NADP + L-Malate ⇌ NADPH + CO2 + Pyruvate in the cytosol. Malate Dehydrogenase (Oxaloacetate Decarboxylating) (Nadp+) (EC 1.1.1.40), encoded by camp:CFT03427_1517.
- L-Lactate + 2 Cytochrome c3+ ⇌ Pyruvate + 2 H+ + 2 Cytochrome c2+ in the cytosol. L-Lactate Dehydrogenase (Ferricytochrome) (EC 1.1.2.3), encoded by spiu:SPICUR_03650.
- H2O + NAD + 2-Oxopropanal ⇌ NADH + Pyruvate + 2 H+ in the cytosol. Aldehyde Dehydrogenase (EC 1.2.1.22, 1.2.1.23, 1.2.1.3), encoded by camp:CFT03427_0071.
- NTP + Pyruvate ⇌ NDP + Phosphoenolpyruvate + H+ in the cytosol. NTP:pyruvate O2-phosphotransferase (EC 2.7.1.40), encoded by camp:CFT03427_0633.
- H2O + NAD + L-Lactaldehyde ⇌ NADH + 2 H+ + L-Lactate in the cytosol. (S)-lactaldehyde:NAD+ oxidoreductase (EC 1.2.1.-, 1.2.1.21, 1.2.1.22), encoded by camp:CFT03427_0071.